iPP668 (opencobra/m_model_collection): Fatty Acid Degradation
Organism: an organism or community that the file does not name
32 reactions.
The model file names no subsystems; reactions are grouped by the subsystem or pathway that their identifiers have in BiGG, VMH, KEGG or MetaCyc, so a group may be only a fragment of its pathway.

- o2 + dcacoa -> h2o2 + dc2coa in the glyoxysome. Acyl CoA oxidase  decanoyl CoA   peroxisomal, no gene assigned.
- 3hdcoa <-> h2o + dc2coa in the glyoxysome. 3 hydroxyacyl CoA dehydratase  3 hydroxydecanoyl CoA   peroxisomal (EC 4.2.1.17, 4.2.1.74), no gene assigned.
- o2 + ddcacoa -> h2o2 + dd2coa in the glyoxysome. Acyl CoA oxidase  dodecanoyl CoA   peroxisomal, no gene assigned.
- 3hddcoa <-> h2o + dd2coa in the glyoxysome. 3 hydroxyacyl CoA dehydratase  3 hydroxydodecanoyl CoA   peroxisomal (EC 4.2.1.17, 4.2.1.74), no gene assigned.
- o2 + tdcoa -> h2o2 + td2coa in the glyoxysome. Acyl CpA oxidase  tetradecanoyl CoA   peroxisomal, no gene assigned.
- 3htdcoa <-> h2o + td2coa in the glyoxysome. 3 hydroxyacyl CoA dehydratase  3 hydroxytetradecanoyl CoA   peroxisomal (EC 4.2.1.17, 4.2.1.74), no gene assigned.
- o2 + hexccoa -> hxc2coa + h2o2 in the glyoxysome. Acyl CoA oxidase  hexacanoyl CoA   peroxisomal, no gene assigned.
- hxc2coa + h2o <-> 3hxccoa in the glyoxysome. 3 hydroxyacyl CoA dehydratase  3 hydroxyhexacosyl CoA   peroxisomal (EC 4.2.1.17), no gene assigned.
- nad + 3hxccoa <-> h + 3ohxccoa + nadh in the glyoxysome. 3 hydroxyacyl CoA dehydrogenase  3 oxohexacosyl CoA   peroxisomal (EC 1.1.1.35), no gene assigned.
- ttdca + atp + coa <-> tdcoa + ppi + amp in the cytoplasm. Fatty acid  CoA ligase  tetradecanoate, no gene assigned.
- 6 o2 + 6 h2o + 6 coa + 6 nad + nadph + tdecoa -> 5 h + 7 accoa + 6 h2o2 + 6 nadh + nadp in the glyoxysome. Fatty acid oxidation, no gene assigned.
- 5 o2 + 6 h2o + 6 coa + 6 nad + tdecoa -> 6 h + 7 accoa + 5 h2o2 + 6 nadh in the glyoxysome. Fatty acid oxidation, no gene assigned.
- 7 o2 + 7 h2o + 7 coa + 7 nad + nadph + hdcoa -> 6 h + 8 accoa + 7 h2o2 + 7 nadh + nadp in the glyoxysome. Fatty acid oxidation, no gene assigned.
- 6 o2 + 7 h2o + 7 coa + 7 nad + hdcoa -> 7 h + 8 accoa + 6 h2o2 + 7 nadh in the glyoxysome. Fatty acid oxidation, no gene assigned.
- 8 o2 + odecoa + 8 h2o + 8 coa + 8 nad + nadph -> 7 h + 9 accoa + 8 h2o2 + 8 nadh + nadp in the glyoxysome. Fatty acid oxidation, no gene assigned.
- 7 o2 + odecoa + 8 h2o + 8 coa + 8 nad -> 8 h + 9 accoa + 7 h2o2 + 8 nadh in the glyoxysome. Fatty acid oxidation, no gene assigned.
- 3 o2 + ttccoa + 3 h2o + 3 coa + 3 nad -> 3 h + stcoa + 3 accoa + 3 h2o2 + 3 nadh in the glyoxysome. Fatty acid oxidation  tetradecansoyl CoA   peroxisomal, no gene assigned.
- o2 + stcoa -> od2coa + h2o2 in the glyoxysome. Acyl CoA oxidase  octadecanoyl CoA   peroxisomal, no gene assigned.
- 3hodcoa <-> h2o + od2coa in the glyoxysome. 3 hydroxyacyl CoA dehydratase  3 hydroxyoctadecanoyl CoA   peroxisomal (EC 4.2.1.134, 4.2.1.17), no gene assigned.
- h2o + stcoa -> h + ocdca + coa in the glyoxysome. Peroxisomal acyl CoA thioesterase (EC 3.1.2.2), no gene assigned.
- 3 o2 + occoa + 3 h2o + 3 coa + 3 nad -> 3 h + 4 accoa + 3 h2o2 + 3 nadh in the glyoxysome. Fatty acid oxidation  octanoyl CoA   peroxisomal, no gene assigned.
- h + 3odcoa + nadh <-> 3hdcoa + nad in the glyoxysome. 3 hydroxyacyl CoA dehydrogenase  3 oxodecanoyl CoA   peroxisomal (EC 1.1.1.211, 1.1.1.35), no gene assigned.
- h + 3oddcoa + nadh <-> 3hddcoa + nad in the glyoxysome. 3 hydroxyacyl CoA dehydrogenase  3 oxodecanoyl CoA   peroxisomal (EC 1.1.1.211, 1.1.1.35), no gene assigned.
- h + 3otdcoa + nadh <-> 3htdcoa + nad in the glyoxysome. 3 Hydroxyacyl CoA dehydrogenase  3 oxotetradecanoyl CoA   peroxisomal (EC 1.1.1.211, 1.1.1.35), no gene assigned.
- h + nadh + 3ohdcoa <-> 3hhdcoa + nad in the glyoxysome. 3 hydroxyacyl CoA dehydrogenase  3 oxohexadecanoyl CoA   peroxisomal (EC 1.1.1.211, 1.1.1.35), no gene assigned.
- 3hhdcoa <-> h2o + hdd2coa in the glyoxysome. 3 hydroxyacyl CoA dehydratase  3 hydroxyhexadecanoyl CoA   peroxisomal (EC 4.2.1.17, 4.2.1.74), no gene assigned.
- h + 3ohodcoa + nadh <-> 3hodcoa + nad in the glyoxysome. 3 hydroxyacyl CoA dehydrogenase  3 oxooctadecanoyl CoA   peroxisomal (EC 1.1.1.35), no gene assigned.
- h2o + dcacoa -> h + coa + dca in the glyoxysome. Peroxisomal acyl CoA thioesterase (EC 3.1.2.2), no gene assigned.
- ddcacoa + h2o -> h + ddca + coa in the glyoxysome. Peroxisomal acyl CoA thioesterase (EC 3.1.2.2), no gene assigned.
- ttccoa + h2o -> h + ttc + coa in the glyoxysome. Peroxisomal acyl CoA thioesterase, no gene assigned.
- h2o + tdcoa -> ttdca + h + coa in the glyoxysome. Peroxisomal acyl CoA thioesterase (EC 3.1.2.2), no gene assigned.
- occoa + h2o -> h + octa + coa in the glyoxysome. Peroxisomal acyl CoA thioesterase, no gene assigned.